One subsystem of The Consensus Genome-Scale Metabolic Model of Yeast (hongzhonglu/digital_cell_course), a genome-scale metabolic model of Saccharomyces cerevisiae S288C: 73 reactions and 6 genes.

1. IPS phospholipase C, EC 3.1.4.-
   H2O + mannosylinositol phosphorylceramide A (C24) → ceramide-1 (C24) + mannose-1D-myo-inositol 1-phosphate  (endoplasmic reticulum)
   Genes: ISC1
   Evidence: PMID 11006294, 18296751

2. ceramide-1 hydroxylase (24C), EC 1.-.-.-
   ceramide-1 (C24) + H+ + NADPH + oxygen → ceramide-2 (C24) + H2O + NADP(+)  (endoplasmic reticulum)
   Genes: SUR2
   Evidence: PMID 18296751, 9368039
   MetaNetX MNXR126673

3. ceramide-3 synthase (24C), EC 1.-.-.-
   ceramide-2 (C24) + H+ + NADPH + oxygen → ceramide-3 (C24) + H2O + NADP(+)  (endoplasmic reticulum)
   Genes: SCS7
   Evidence: PMID 18296751, 9368039
   MetaNetX MNXR126670

4. ceramide-4 synthase (24C), EC 1.-.-.-
   ceramide-3 (C24) + H+ + NADPH + oxygen → ceramide-4 (C24) + H2O + NADP(+)  (endoplasmic reticulum)
   Genes: SCS7
   Evidence: PMID 18296751, 9368039
   MetaNetX MNXR126672

5. ceramide-1 hydroxylase (24C), EC 1.-.-.-
   ceramide-1 (C24) + H+ + NADPH + oxygen → ceramide-2' (C24) + H2O + NADP(+)  (endoplasmic reticulum)
   Genes: SCS7
   Evidence: PMID 18296751, 9368039
   MetaNetX MNXR126668

6. IPS phospholipase C, EC 3.1.4.-
   H2O + mannosylinositol phosphorylceramide A (C26) → ceramide-1 (C26) + mannose-1D-myo-inositol 1-phosphate  (endoplasmic reticulum)
   Genes: ISC1
   Evidence: PMID 11006294, 18296751

7. ceramide-1 hydroxylase (26C), EC 1.-.-.-
   ceramide-1 (C26) + H+ + NADPH + oxygen → ceramide-2 (C26) + H2O + NADP(+)  (endoplasmic reticulum)
   Genes: SUR2
   Evidence: PMID 18296751, 9368039
   MetaNetX MNXR126661

8. ceramide-3 synthase (26C), EC 1.-.-.-
   ceramide-2 (C26) + H+ + NADPH + oxygen → ceramide-3 (C26) + H2O + NADP(+)  (endoplasmic reticulum)
   Genes: SCS7
   Evidence: PMID 18296751, 9368039
   MetaNetX MNXR126669

9. ceramide-4 synthase (26C), EC 1.-.-.-
   ceramide-3 (C26) + H+ + NADPH + oxygen → ceramide-4 (C26) + H2O + NADP(+)  (endoplasmic reticulum)
   Genes: SCS7
   Evidence: PMID 18296751, 9368039
   MetaNetX MNXR126671

10. ceramide-1 hydroxylase (26C), EC 1.-.-.-
   ceramide-1 (C26) + H+ + NADPH + oxygen → ceramide-2' (C26) + H2O + NADP(+)  (endoplasmic reticulum)
   Genes: SCS7
   Evidence: PMID 18296751, 9368039
   MetaNetX MNXR126662

11. IPS phospholipase C, EC 3.1.4.-
   H2O + mannosylinositol phosphorylceramide B' (C24) → ceramide-2' (C24) + mannose-1D-myo-inositol 1-phosphate  (endoplasmic reticulum)
   Genes: ISC1
   Evidence: PMID 11006294, 18296751

12. IPS phospholipase C, EC 3.1.4.-
   H2O + mannosylinositol phosphorylceramide B' (C26) → ceramide-2' (C26) + mannose-1D-myo-inositol 1-phosphate  (endoplasmic reticulum)
   Genes: ISC1
   Evidence: PMID 11006294, 18296751

13. IPS phospholipase C, EC 3.1.4.-
   H2O + mannosylinositol phosphorylceramide B (C24) → ceramide-2 (C24) + mannose-1D-myo-inositol 1-phosphate  (endoplasmic reticulum)
   Genes: ISC1
   Evidence: PMID 11006294, 18296751

14. IPS phospholipase C, EC 3.1.4.-
   H2O + mannosylinositol phosphorylceramide B (C26) → ceramide-2 (C26) + mannose-1D-myo-inositol 1-phosphate  (endoplasmic reticulum)
   Genes: ISC1
   Evidence: PMID 11006294, 18296751

15. IPS phospholipase C, EC 3.1.4.-
   H2O + mannosylinositol phosphorylceramide C (C24) → ceramide-3 (C24) + mannose-1D-myo-inositol 1-phosphate  (endoplasmic reticulum)
   Genes: ISC1
   Evidence: PMID 11006294, 18296751

16. IPS phospholipase C, EC 3.1.4.-
   H2O + mannosylinositol phosphorylceramide C (C26) → ceramide-3 (C26) + mannose-1D-myo-inositol 1-phosphate  (endoplasmic reticulum)
   Genes: ISC1
   Evidence: PMID 11006294, 18296751

17. IPS phospholipase C, EC 3.1.4.-
   H2O + mannosylinositol phosphorylceramide D (C24) → ceramide-4 (C24) + mannose-1D-myo-inositol 1-phosphate  (endoplasmic reticulum)
   Genes: ISC1
   Evidence: PMID 11006294, 18296751

18. IPS phospholipase C, EC 3.1.4.-
   H2O + mannosylinositol phosphorylceramide D (C26) → ceramide-4 (C26) + mannose-1D-myo-inositol 1-phosphate  (endoplasmic reticulum)
   Genes: ISC1
   Evidence: PMID 11006294, 18296751

19. IPS phospholipase C, EC 3.1.4.-
   H2O + inositol phosphomannosylinositol phosphoceramide A (C24) → ceramide-1 (C24) + mannose-(1D-myo-inositol 1-phosphate)2  (endoplasmic reticulum)
   Genes: ISC1
   Evidence: PMID 11006294, 18296751

20. IPS phospholipase C, EC 3.1.4.-
   H2O + inositol phosphomannosylinositol phosphoceramide A (C26) → ceramide-1 (C26) + mannose-(1D-myo-inositol 1-phosphate)2  (endoplasmic reticulum)
   Genes: ISC1
   Evidence: PMID 11006294, 18296751

21. IPS phospholipase C, EC 3.1.4.-
   H2O + inositol phosphomannosylinositol phosphoceramide B' (C24) → ceramide-2' (C24) + mannose-(1D-myo-inositol 1-phosphate)2  (endoplasmic reticulum)
   Genes: ISC1
   Evidence: PMID 11006294, 18296751

22. IPS phospholipase C, EC 3.1.4.-
   H2O + inositol phosphomannosylinositol phosphoceramide B' (C26) → ceramide-2' (C26) + mannose-(1D-myo-inositol 1-phosphate)2  (endoplasmic reticulum)
   Genes: ISC1
   Evidence: PMID 11006294, 18296751

23. IPS phospholipase C, EC 3.1.4.-
   H2O + inositol phosphomannosylinositol phosphoceramide B (C24) → ceramide-2 (C24) + mannose-(1D-myo-inositol 1-phosphate)2  (endoplasmic reticulum)
   Genes: ISC1
   Evidence: PMID 11006294, 18296751

24. IPS phospholipase C, EC 3.1.4.-
   H2O + inositol phosphomannosylinositol phosphoceramide B (C26) → ceramide-2 (C26) + mannose-(1D-myo-inositol 1-phosphate)2  (endoplasmic reticulum)
   Genes: ISC1
   Evidence: PMID 11006294, 18296751

25. IPS phospholipase C, EC 3.1.4.-
   H2O + inositol phosphomannosylinositol phosphoceramide C (C24) → ceramide-3 (C24) + mannose-(1D-myo-inositol 1-phosphate)2  (endoplasmic reticulum)
   Genes: ISC1
   Evidence: PMID 11006294, 18296751

26. IPS phospholipase C, EC 3.1.4.-
   H2O + inositol phosphomannosylinositol phosphoceramide C (C26) → ceramide-3 (C26) + mannose-(1D-myo-inositol 1-phosphate)2  (endoplasmic reticulum)
   Genes: ISC1
   Evidence: PMID 11006294, 18296751

27. IPS phospholipase C, EC 3.1.4.-
   H2O + inositol phosphomannosylinositol phosphoceramide D (C24) → ceramide-4 (C24) + mannose-(1D-myo-inositol 1-phosphate)2  (endoplasmic reticulum)
   Genes: ISC1
   Evidence: PMID 11006294, 18296751

28. IPS phospholipase C, EC 3.1.4.-
   H2O + inositol phosphomannosylinositol phosphoceramide D (C26) → ceramide-4 (C26) + mannose-(1D-myo-inositol 1-phosphate)2  (endoplasmic reticulum)
   Genes: ISC1
   Evidence: PMID 11006294, 18296751

29. IPS phospholipase C, EC 3.1.4.-
   H2O + inositol-P-ceramide A (C24) → 1D-myo-inositol 3-phosphate + ceramide-1 (C24) + 2 H+  (mitochondrion)
   Genes: ISC1
   Evidence: PMID 17880915, 18296751
   Note: model.S(606,481) curated (PR #222)

30. IPS phospholipase C, EC 3.1.4.-
   H2O + inositol-P-ceramide A (C26) → 1D-myo-inositol 3-phosphate + ceramide-1 (C26) + 2 H+  (mitochondrion)
   Genes: ISC1
   Evidence: PMID 17880915, 18296751
   Note: model.S(606,482) curated (PR #222)

31. IPS phospholipase C, EC 3.1.4.-
   H2O + inositol-P-ceramide B' (C24) → 1D-myo-inositol 3-phosphate + ceramide-2' (C24) + 2 H+  (mitochondrion)
   Genes: ISC1
   Evidence: PMID 17880915, 18296751
   Note: model.S(606,483) curated (PR #222)

32. IPS phospholipase C, EC 3.1.4.-
   H2O + inositol-P-ceramide B' (C26) → 1D-myo-inositol 3-phosphate + ceramide-2' (C26) + 2 H+  (mitochondrion)
   Genes: ISC1
   Evidence: PMID 17880915, 18296751
   Note: model.S(606,484) curated (PR #222)

33. IPS phospholipase C, EC 3.1.4.-
   H2O + inositol-P-ceramide B (C24) → 1D-myo-inositol 3-phosphate + ceramide-2 (C24) + 2 H+  (mitochondrion)
   Genes: ISC1
   Evidence: PMID 17880915, 18296751
   Note: model.S(606,485) curated (PR #222)

34. IPS phospholipase C, EC 3.1.4.-
   H2O + inositol-P-ceramide B (C26) → 1D-myo-inositol 3-phosphate + ceramide-2 (C26) + 2 H+  (mitochondrion)
   Genes: ISC1
   Evidence: PMID 17880915, 18296751
   Note: model.S(606,486) curated (PR #222)

35. IPS phospholipase C, EC 3.1.4.-
   H2O + inositol-P-ceramide C (C24) → 1D-myo-inositol 3-phosphate + ceramide-3 (C24) + 2 H+  (mitochondrion)
   Genes: ISC1
   Evidence: PMID 17880915, 18296751
   Note: model.S(606,487) curated (PR #222)

36. IPS phospholipase C, EC 3.1.4.-
   H2O + inositol-P-ceramide C (C26) → 1D-myo-inositol 3-phosphate + ceramide-3 (C26) + 2 H+  (mitochondrion)
   Genes: ISC1
   Evidence: PMID 17880915, 18296751
   Note: model.S(606,488) curated (PR #222)

37. IPS phospholipase C, EC 3.1.4.-
   H2O + inositol-P-ceramide D (C24) → 1D-myo-inositol 3-phosphate + ceramide-4 (C24) + 2 H+  (mitochondrion)
   Genes: ISC1
   Evidence: PMID 17880915, 18296751
   Note: model.S(606,489) curated (PR #222)

38. IPS phospholipase C, EC 3.1.4.-
   H2O + inositol-P-ceramide D (C26) → 1D-myo-inositol 3-phosphate + ceramide-4 (C26) + 2 H+  (mitochondrion)
   Genes: ISC1
   Evidence: PMID 17880915, 18296751
   Note: model.S(606,490) curated (PR #222)

39. IPS phospholipase C, EC 3.1.4.-
   H2O + mannosylinositol phosphorylceramide A (C24) → ceramide-1 (C24) + mannose-1D-myo-inositol 1-phosphate  (mitochondrion)
   Genes: ISC1
   Evidence: PMID 17880915, 18296751

40. IPS phospholipase C, EC 3.1.4.-
   H2O + mannosylinositol phosphorylceramide A (C26) → ceramide-1 (C26) + mannose-1D-myo-inositol 1-phosphate  (mitochondrion)
   Genes: ISC1
   Evidence: PMID 17880915, 18296751

41. IPS phospholipase C, EC 3.1.4.-
   H2O + mannosylinositol phosphorylceramide B' (C24) → ceramide-2' (C24) + mannose-1D-myo-inositol 1-phosphate  (mitochondrion)
   Genes: ISC1
   Evidence: PMID 17880915, 18296751

42. IPS phospholipase C, EC 3.1.4.-
   H2O + mannosylinositol phosphorylceramide B' (C26) → ceramide-2' (C26) + mannose-1D-myo-inositol 1-phosphate  (mitochondrion)
   Genes: ISC1
   Evidence: PMID 17880915, 18296751

43. IPS phospholipase C, EC 3.1.4.-
   H2O + mannosylinositol phosphorylceramide B (C24) → ceramide-2 (C24) + mannose-1D-myo-inositol 1-phosphate  (mitochondrion)
   Genes: ISC1
   Evidence: PMID 17880915, 18296751

44. IPS phospholipase C, EC 3.1.4.-
   H2O + mannosylinositol phosphorylceramide B (C26) → ceramide-2 (C26) + mannose-1D-myo-inositol 1-phosphate  (mitochondrion)
   Genes: ISC1
   Evidence: PMID 17880915, 18296751

45. IPS phospholipase C, EC 3.1.4.-
   H2O + mannosylinositol phosphorylceramide C (C24) → ceramide-3 (C24) + mannose-1D-myo-inositol 1-phosphate  (mitochondrion)
   Genes: ISC1
   Evidence: PMID 17880915, 18296751

46. IPS phospholipase C, EC 3.1.4.-
   H2O + mannosylinositol phosphorylceramide C (C26) → ceramide-3 (C26) + mannose-1D-myo-inositol 1-phosphate  (mitochondrion)
   Genes: ISC1
   Evidence: PMID 17880915, 18296751

47. IPS phospholipase C, EC 3.1.4.-
   H2O + mannosylinositol phosphorylceramide D (C24) → ceramide-4 (C24) + mannose-1D-myo-inositol 1-phosphate  (mitochondrion)
   Genes: ISC1
   Evidence: PMID 17880915, 18296751

48. IPS phospholipase C, EC 3.1.4.-
   H2O + mannosylinositol phosphorylceramide D (C26) → ceramide-4 (C26) + mannose-1D-myo-inositol 1-phosphate  (mitochondrion)
   Genes: ISC1
   Evidence: PMID 17880915, 18296751

49. IPS phospholipase C, EC 3.1.4.-
   H2O + inositol phosphomannosylinositol phosphoceramide A (C24) → ceramide-1 (C24) + mannose-(1D-myo-inositol 1-phosphate)2  (mitochondrion)
   Genes: ISC1
   Evidence: PMID 17880915, 18296751

50. IPS phospholipase C, EC 3.1.4.-
   H2O + inositol phosphomannosylinositol phosphoceramide A (C26) → ceramide-1 (C26) + mannose-(1D-myo-inositol 1-phosphate)2  (mitochondrion)
   Genes: ISC1
   Evidence: PMID 17880915, 18296751

51. IPS phospholipase C, EC 3.1.4.-
   H2O + inositol phosphomannosylinositol phosphoceramide B' (C24) → ceramide-2' (C24) + mannose-(1D-myo-inositol 1-phosphate)2  (mitochondrion)
   Genes: ISC1
   Evidence: PMID 17880915, 18296751

52. IPS phospholipase C, EC 3.1.4.-
   H2O + inositol phosphomannosylinositol phosphoceramide B' (C26) → ceramide-2' (C26) + mannose-(1D-myo-inositol 1-phosphate)2  (mitochondrion)
   Genes: ISC1
   Evidence: PMID 17880915, 18296751

53. IPS phospholipase C, EC 3.1.4.-
   H2O + inositol phosphomannosylinositol phosphoceramide B (C24) → ceramide-2 (C24) + mannose-(1D-myo-inositol 1-phosphate)2  (mitochondrion)
   Genes: ISC1
   Evidence: PMID 17880915, 18296751

54. IPS phospholipase C, EC 3.1.4.-
   H2O + inositol phosphomannosylinositol phosphoceramide B (C26) → ceramide-2 (C26) + mannose-(1D-myo-inositol 1-phosphate)2  (mitochondrion)
   Genes: ISC1
   Evidence: PMID 17880915, 18296751

55. IPS phospholipase C, EC 3.1.4.-
   H2O + inositol phosphomannosylinositol phosphoceramide C (C24) → ceramide-3 (C24) + mannose-(1D-myo-inositol 1-phosphate)2  (mitochondrion)
   Genes: ISC1
   Evidence: PMID 17880915, 18296751

56. IPS phospholipase C, EC 3.1.4.-
   H2O + inositol phosphomannosylinositol phosphoceramide C (C26) → ceramide-3 (C26) + mannose-(1D-myo-inositol 1-phosphate)2  (mitochondrion)
   Genes: ISC1
   Evidence: PMID 17880915, 18296751

57. IPS phospholipase C, EC 3.1.4.-
   H2O + inositol phosphomannosylinositol phosphoceramide D (C24) → ceramide-4 (C24) + mannose-(1D-myo-inositol 1-phosphate)2  (mitochondrion)
   Genes: ISC1
   Evidence: PMID 17880915, 18296751

58. IPS phospholipase C, EC 3.1.4.-
   H2O + inositol phosphomannosylinositol phosphoceramide D (C26) → ceramide-4 (C26) + mannose-(1D-myo-inositol 1-phosphate)2  (mitochondrion)
   Genes: ISC1
   Evidence: PMID 17880915, 18296751

59. IPS phospholipase C, EC 3.1.4.-
   H2O + inositol-P-ceramide A (C24) → 1D-myo-inositol 1-phosphate + ceramide-1 (C24) + 2 H+  (endoplasmic reticulum)
   Genes: ISC1
   Evidence: PMID 11006294, 18296751
   Note: model.S(602,511) curated (PR #222)

60. IPS phospholipase C, EC 3.1.4.-
   H2O + inositol-P-ceramide A (C26) → 1D-myo-inositol 1-phosphate + ceramide-1 (C26) + 2 H+  (endoplasmic reticulum)
   Genes: ISC1
   Evidence: PMID 11006294, 18296751
   Note: model.S(602,512) curated (PR #222)

61. IPS phospholipase C, EC 3.1.4.-
   H2O + inositol-P-ceramide B' (C24) → 1D-myo-inositol 1-phosphate + ceramide-2' (C24) + 2 H+  (endoplasmic reticulum)
   Genes: ISC1
   Evidence: PMID 11006294, 18296751
   Note: model.S(602,513) curated (PR #222)

62. IPS phospholipase C, EC 3.1.4.-
   H2O + inositol-P-ceramide B' (C26) → 1D-myo-inositol 1-phosphate + ceramide-2' (C26) + 2 H+  (endoplasmic reticulum)
   Genes: ISC1
   Evidence: PMID 11006294, 18296751
   Note: model.S(602,514) curated (PR #222)

63. IPS phospholipase C, EC 3.1.4.-
   H2O + inositol-P-ceramide B (C24) → 1D-myo-inositol 1-phosphate + ceramide-2 (C24) + 2 H+  (endoplasmic reticulum)
   Genes: ISC1
   Evidence: PMID 11006294, 18296751
   Note: model.S(602,515) curated (PR #222)

64. IPS phospholipase C, EC 3.1.4.-
   H2O + inositol-P-ceramide B (C26) → 1D-myo-inositol 1-phosphate + ceramide-2 (C26) + 2 H+  (endoplasmic reticulum)
   Genes: ISC1
   Evidence: PMID 11006294, 18296751
   Note: model.S(602,516) curated (PR #222)

65. IPS phospholipase C, EC 3.1.4.-
   H2O + inositol-P-ceramide C (C24) → 1D-myo-inositol 1-phosphate + ceramide-3 (C24) + 2 H+  (endoplasmic reticulum)
   Genes: ISC1
   Evidence: PMID 11006294, 18296751
   Note: model.S(602,517) curated (PR #222)

66. IPS phospholipase C, EC 3.1.4.-
   H2O + inositol-P-ceramide C (C26) → 1D-myo-inositol 1-phosphate + ceramide-3 (C26) + 2 H+  (endoplasmic reticulum)
   Genes: ISC1
   Evidence: PMID 11006294, 18296751
   Note: model.S(602,518) curated (PR #222)

67. IPS phospholipase C, EC 3.1.4.-
   H2O + inositol-P-ceramide D (C24) → 1D-myo-inositol 1-phosphate + ceramide-4 (C24) + 2 H+  (endoplasmic reticulum)
   Genes: ISC1
   Evidence: PMID 11006294, 18296751
   Note: model.S(602,519) curated (PR #222)

68. IPS phospholipase C, EC 3.1.4.-
   H2O + inositol-P-ceramide D (C26) → 1D-myo-inositol 1-phosphate + ceramide-4 (C26) + 2 H+  (endoplasmic reticulum)
   Genes: ISC1
   Evidence: PMID 11006294, 18296751
   Note: model.S(602,520) curated (PR #222)

69. phytosphingosine synthesis, EC 1.-.-.-
   H+ + NADPH + oxygen + sphinganine → H2O + NADP(+) + phytosphingosine  (endoplasmic reticulum)
   Genes: SUR2
   Evidence: PMID 18296751, 9368039
   KEGG R06525; MetaNetX MNXR103263
   Note: MetaNetX ID curated (PR #220) | alternative MetaNetX ID MNXR110321 (PR #220)

70. sphingolipid long chain base kinase (phytosphingosine), EC 2.7.1.91
   ATP + phytosphingosine → ADP + H+ + phytosphingosine 1-phosphate  (endoplasmic reticulum)
   Genes: LCB5 or LCB4
   Evidence: PMID 18296751, 9677363
   MetaNetX MNXR104440

71. Phytosphingosine phosphate lyase, EC 4.1.2.27
   phytosphingosine 1-phosphate → 2-hydroxyhexadecanal + O-phosphoethanolamine  (endoplasmic reticulum)
   Genes: DPL1
   Evidence: PMID 18296751, 9334171
   MetaNetX MNXR103262

72. sphingolipid long chain base kinase (sphinganine), EC 2.7.1.91
   ATP + sphinganine → ADP + H+ + sphinganine 1-phosphate  (endoplasmic reticulum)
   Genes: LCB5 or LCB4
   Evidence: PMID 18296751, 9677363
   KEGG R02976; MetaNetX MNXR104439

73. sphinganine phosphate lyase, EC 4.1.2.27
   sphinganine 1-phosphate → hexadecanal + O-phosphoethanolamine  (endoplasmic reticulum)
   Genes: DPL1
   Evidence: PMID 18296751, 9334171
   KEGG R02464; MetaNetX MNXR104365

Genes: SUR2, SCS7, ISC1, DPL1, LCB5, LCB4

Subsystem: Sphingolipid metabolism